RNA polymerase - Pseudomonas syringae CC1557
KEGG pathway psyr03020
Organism: Pseudomonas syringae CC1557 (Prokaryotes > Bacteria > other Gammaproteobacteria > Pseudomonas)
Derived from the reference map by orthology, which does not show that the pathway is active here.
Class: Genetic Information Processing > Transcription

[Genes]
rpoB (N018_02995): DNA-directed RNA polymerase subunit beta [K03043; EC 2.7.7.6]
N018_03000: DNA-directed RNA polymerase subunit beta' [K03046; EC 2.7.7.6]
N018_03150: DNA-directed RNA polymerase subunit alpha [K03040; EC 2.7.7.6]
N018_00565: DNA-directed RNA polymerase subunit omega [K03060; EC 2.7.7.6]
